Escherichia_coli_O157:H7_str._Sakai_Metacyc (JunGeng/Microbiota-D3): cis-vaccenate biosynthesis
Organism: Escherichia coli O157:H7 str. Sakai
5 reactions and 8 genes.

1. 3-oxo-cis-vaccenoyl-[acp] synthase, EC 2.3.1.179
   Malonyl-acyl-carrierprotein- + H+ + O-(S-9Z-hexadecenoylpantetheine-4'-phosphoryl)-L-serine residue -> 3-oxo-cis-vaccenoyl-ACPs + Acyl carrier protein + CO2  (system)
   Genes: fabF_2 [NP_309500.1] or fabF [NP_312368.1]

2. 3-oxo-cis-vaccenoyl-[acp] reductase, EC 1.1.1.100
   3-oxo-cis-vaccenoyl-ACPs + NADPH + H+ -> NADP+ + (R)-3-hydroxy-cis-vacc-11-enoyl-[acp]  (system)
   Genes: ECs_1285 [NP_309312.2] or fabG_1 [NP_309498.1] or fabG [NP_312367.1]

3. 3-hydroxy cis vaccenoyl-[acp] dehydratase, EC 4.2.1.59
   (R)-3-hydroxy-cis-vacc-11-enoyl-[acp] -> H2O + a ( 2-trans-11-cis)-octadeca-2,11-dienoyl-[acyl-carrier protein]  (system)
   Genes: fabZ [NP_308209.2]

4. cis-vaccen-2-enoyl-[acp] reductase, EC 1.3.1.9
   NADH + H+ + a ( 2-trans-11-cis)-octadeca-2,11-dienoyl-[acyl-carrier protein] -> Cis-vaccenoyl-ACPs + NAD+  (system)
   Genes: fabI [NP_309888.1]

5. cis-vaccenoyl-[acp] thioesterase, EC 3.1.2.14
   Cis-vaccenoyl-ACPs + H2O -> Acyl carrier protein + cis-vaccenate + H+  (system)
   Genes: tesA [NP_308585.2]